# Cationic antimicrobial peptide (CAMP) resistance - Enterobacter cloacae subsp. dissolvens SDM
KEGG pathway enl01503
Organism: Enterobacter cloacae subsp. dissolvens SDM (Prokaryotes > Bacteria > Enterobacteria > Enterobacter)
Projected from a reference pathway through KEGG orthologs, so not all of it need apply to this organism.
Only part of this genome's gene assignments is listed here.
Class: Human Diseases > Drug resistance: antimicrobial

[Interactions and regulation (reference wiring, genes placed by orthology)]
- A3UG_12425 [sapA] binds A3UG_12430 [sapB].
- A3UG_12700 [sapD] binds A3UG_12430 [sapB].
- A3UG_12705 [sapF] binds A3UG_12695 [sapC].
- A3UG_04180 [cutF] activates cpxA.
- A3UG_00280 [acrA]/A3UG_05285 [acrA]/A3UG_05700 [acrA] binds A3UG_00275 [acrB]/A3UG_05280 [acrB]/A3UG_05705 [acrB].
- The complex of A3UG_00280 [acrA]/A3UG_05285 [acrA]/A3UG_05700 [acrA] + A3UG_00275 [acrB]/A3UG_05280 [acrB]/A3UG_05705 [acrB] binds tolC.
- A3UG_11120 [marA] induces expression of A3UG_00280 [acrA]/A3UG_05285 [acrA]/A3UG_05700 [acrA], A3UG_00275 [acrB]/A3UG_05280 [acrB]/A3UG_05705 [acrB] and tolC.

[Genes]
- A3UG_02075: N-acetylmuramoyl-l-alanine amidase II [K01448; EC 3.5.1.28]
- A3UG_16535: N-acetylmuramoyl-l-alanine amidase I [K01448; EC 3.5.1.28]
- amiC (A3UG_18230): N-acetylmuramoyl-L-alanine amidase [K01448; EC 3.5.1.28]
- A3UG_00280: multidrug efflux periplasmic linker protein EefA [K03585]
- A3UG_05285: AcrA protein [K03585]
- A3UG_05700: multidrug resistance protein mdtA [K03585]
- A3UG_21060: peptidyl-prolyl cis-trans isomerase A (rotamase A) [K03767; EC 5.2.1.8]
- A3UG_04180: lipoprotein involved with copper homeostasis and adhesion [K06079]
- arnT (A3UG_21610): 4-amino-4-deoxy-L-arabinose transferase [K07264; EC 2.4.2.43]
- cpxA (A3UG_22530): two-component system, OmpR family, sensor histidine kinase CpxA [K07640; EC 2.7.13.3]
- A3UG_21630: UDP-4-amino-4-deoxy-L-arabinose--oxoglutarate aminotransferase [K07806; EC 2.6.1.87]
- A3UG_21625: undecaprenyl phosphate 4-deoxy-4-formamido-L-arabinose transferase [K10012; EC 2.4.2.53]
- tolC (A3UG_19350): outer membrane channel protein [K12340]
- A3UG_21605: 4-amino-4-deoxy-L-arabinose-phosphoundecaprenol flippase subunit ArnE [K12962]
- A3UG_21600: putative 4-amino-4-deoxy-L-arabinose-phosphoundecaprenol flippase subunit ArnF [K12963]
- A3UG_14955: antimicrobial peptide resistance and lipid A acylation PagP [K12973; EC 2.3.1.251]
- A3UG_11120: DNA-binding transcriptional activator MarA [K13632]
- A3UG_00275: multidrug efflux transport protein EefB [K18138]
- A3UG_05280: multidrug efflux system protein AcrB [K18138]
- A3UG_05705: hydrophobe\/amphiphile efflux-1 (HAE1) family protein [K18138]
- A3UG_12425: antimicrobial peptide ABC transporter periplasmic binding protein SapA [K19226]
- A3UG_12430: antimicrobial peptide ABC transporter permease SapB [K19227]
- A3UG_12695: antimicrobial peptide ABC transporter permease SapC [K19228]
- A3UG_12700: antimicrobial peptide ABC transporter ATP-binding protein [K19229]
- A3UG_12705: antimicrobial peptide ABC transporter [K19230]
